Lactobacillus delbrueckii subsp. bulgaricus ATCC 11842 (Tjmoutinho/Lactobacillus): Thiamine metabolism
Organism: Lactobacillus delbrueckii subsp. bulgaricus ATCC 11842 = JCM 1002
4 reactions and 7 genes.
The model file names no subsystems; reactions are grouped by the subsystem or pathway that their identifiers have in BiGG, VMH, KEGG or MetaCyc, so a group may be only a fragment of its pathway.

1. ATP:thiamine diphosphotransferase, EC 2.7.6.2
   ATP + Thiamin ⇌ AMP + TPP + H+  (cytosol)
   Genes: 390333_._7_._peg_._1260

2. ATP:thiamin-phosphate phosphotransferase, EC 2.7.4.16
   ATP + H+ + Thiamine phosphate ⇌ ADP + TPP  (cytosol)
   Genes: 390333_._7_._peg_._900

3. Thiamin hydrolase, EC 3.5.99.2
   H2O + Thiamin → H+ + Toxopyrimidine + 4-Methyl-5--2-hydroxyethyl-thiazole  (cytosol)
   Genes: 390333_._7_._peg_._1918

4. 1-Deoxy-D-xylulose-5-phosphate pyruvate-lyase (carboxylating), EC 2.2.1.7
   Pyruvate + H+ + Glyceraldehyde3-phosphate → CO2 + 1-deoxy-D-xylulose5-phosphate  (cytosol)
   Genes: 390333_._7_._peg_._1498 or 390333_._7_._peg_._1499 or 390333_._7_._peg_._1500 or 390333_._7_._peg_._1501

Genes: 390333_._7_._peg_._1260, 390333_._7_._peg_._1918, 390333_._7_._peg_._1498, 390333_._7_._peg_._1499, 390333_._7_._peg_._1500, 390333_._7_._peg_._1501, 390333_._7_._peg_._900